One subsystem of Path2Models BMID000000140744, a genome-scale metabolic model of Pasteurella multocida 36950: 21 reactions and 31 genes.
The model assigns no subsystems; reactions are grouped by the KEGG pathway of their KEGG reaction, so a group may be only a fragment of its pathway. Arrows are two-way because the pipeline did not curate directions.

- sedoheptulose 7-phosphate(2-) <-> D-glycero-beta-D-manno-heptose 7-phosphate in the intracellular. D-glycero-beta-D-manno-heptose-7-phosphate aldose-ketose-isomerase (EC 5.3.1.28), encoded by Pmu_07150 or Pmu_11910.
- H(+) + D-glycero-beta-D-manno-heptose 1,7-bisphosphate + ADP <-> D-glycero-beta-D-manno-heptose 7-phosphate + ATP in the intracellular. ATP:D-glycero-beta-D-manno-heptose 7-phosphate 1-phosphotransferase (EC 2.7.1.167), encoded by Pmu_09720.
- D-glycero-beta-D-manno-heptose 1,7-bisphosphate + H2O <-> D-glycero-beta-D-manno-heptose 1-phosphate + phosphate in the intracellular. D-glycero-beta-D-manno-heptose 1,7-bisphosphate 7-phosphohydrolase (EC 3.1.3.82), encoded by Pmu_20430 or MetaCyc_GJSX_2020_MONOMER.
- H(+) + D-glycero-beta-D-manno-heptose 1-phosphate + ATP <-> diphosphate(3-) + ADP-D-glycero-D-manno-heptose(2-) in the intracellular. ATP:D-glycero-beta-D-manno-heptose 1-phosphate adenylyltransferase (EC 2.7.7.70), encoded by Pmu_09720 or MetaCyc_GJSX_958_MONOMER.
- ADP-D-glycero-D-manno-heptose(2-) <-> ADP-L-glycero-beta-D-manno-heptose in the intracellular. ADP-D-glycero-D-manno-heptose 6-epimerase (EC 5.1.3.20), encoded by Pmu_20070 or MetaCyc_GJSX_1985_MONOMER.
- H(+) + diphosphate(3-) + CMP-3-deoxy-D-manno-octulosonate <-> CTP(3-) + 3-deoxy-D-manno-octulosonate in the intracellular. CTP:3-deoxy-D-manno-octulosonate cytidylyltransferase (EC 2.7.7.38), encoded by Pmu_09440 or MetaCyc_GJSX_930_MONOMER.
- phosphate + 3-deoxy-D-manno-octulosonate <-> 8-phosphonato-3-deoxy-D-manno-oct-2-ulosonate(3-) + H2O in the intracellular. 3-Deoxy-D-manno-octulosonate-8-phosphate 8-phosphohydrolase (EC 3.1.3.45), encoded by Pmu_05860 or MetaCyc_GJSX_577_MONOMER.
- D-arabinose 5-phosphate + H2O + phosphoenolpyruvate <-> 8-phosphonato-3-deoxy-D-manno-oct-2-ulosonate(3-) + phosphate in the intracellular. phosphoenolpyruvate:D-arabinose-5-phosphate C-(1-carboxyvinyl)transferase (phosphate-hydrolysing, 2-carboxy-2-oxoethyl-forming) (EC 2.5.1.55, 4.1.2.16), encoded by Pmu_06240 or MetaCyc_GJSX_615_MONOMER.
- holo-[acyl-carrier protein] + Kdo2-lipid A(6-) <-> (KDO)2-(lauroyl)-lipid IVA + myristoyl-[acyl-carrier protein] in the intracellular. R05075 (EC 2.3.1.-), encoded by Pmu_04260.
- (KDO)2-(lauroyl)-lipid IVA + holo-[acyl-carrier protein] <-> a dodecanoyl-[acp] + (KDO)2-lipid IVA in the intracellular. R05146 (EC 2.3.1.-), encoded by Pmu_09730 or MetaCyc_GJSX_959_MONOMER.
- H(+) + CMP + (KDO)2-lipid IVA <-> (KDO)-lipid IVA + CMP-3-deoxy-D-manno-octulosonate in the intracellular. CMP-3-deoxy-D-manno-oct-2-ulosonate:(KDO)-lipid IVA 3-deoxy-D-manno-oct-2-ulosonate transferase (EC 2.4.99.13), encoded by Pmu_19680 or MetaCyc_GJSX_1946_MONOMER.
- H(+) + (KDO)-lipid IVA + CMP <-> lipid IVA(4-) + CMP-3-deoxy-D-manno-octulosonate in the intracellular. CMP-3-deoxy-D-manno-oct-2-ulosonate:lipid IVA 3-deoxy-D-manno-oct-2-ulosonate transferase (EC 2.4.99.12), encoded by Pmu_19680 or MetaCyc_GJSX_1946_MONOMER.
- H(+) + lipid IVA(4-) + ADP <-> lipid A disaccharide + ATP in the intracellular. ATP:2,3,2',3'-tetrakis(3-hydroxytetradecanoyl)-D-glucosaminyl-beta-D-1,6-glucosaminyl-alpha-phosphate 4-O'-phosphotransferase (EC 2.7.1.130), encoded by Pmu_09460 or MetaCyc_GJSX_932_MONOMER.
- H(+) + lipid A disaccharide + UDP <-> UDP-2,3-bis(3-hydroxytetradecanoyl)-D-glucosamine(2-) + lipid X(2-) in the intracellular. UDP-2,3-bis(3-hydroxytetradecanoyl)glucosamine:2,3-bis-(3-hydroxytetradecanoyl)-alpha-D-glucosaminyl-1-phosphate 2,3-bis(3-hydroxytetradecanoyl)-glucosaminyltransferase (EC 2.4.1.182), encoded by Pmu_13470 or MetaCyc_GJSX_1331_MONOMER.
- 2 H(+) + lipid X(2-) + UMP(2-) <-> UDP-2,3-bis(3-hydroxytetradecanoyl)-D-glucosamine(2-) + H2O in the intracellular. UDP-2,3-bis[(3R)-3-hydroxymyristoyl]-alpha-D-glucosamine 2,3-bis[(3R)-3-hydroxymyristoyl]-beta-D-glucosaminyl 1-phosphate phosphohydrolase (EC 3.6.1.54), encoded by Pmu_12170 or MetaCyc_GJSX_1203_MONOMER.
- UDP-2,3-bis(3-hydroxytetradecanoyl)-D-glucosamine(2-) + holo-[acyl-carrier protein] <-> (3R)-3-Hydroxytetradecanoyl-[acyl-carrier protein] + UDP-3-O-[(3R)-3-hydroxytetradecanoyl]-D-glucosamine(1-) in the intracellular. (3R)-3-hydroxymyristoyl-[acyl-carrier protein]:UDP-3-O-[(3R)-3-hydroxymyristoyl]-alpha-D-glucosamine N-acetyltransferase (EC 2.3.1.191), encoded by Pmu_13500.
- UDP-3-O-[(3R)-3-hydroxytetradecanoyl]-N-acetyl-alpha-D-glucosamine + holo-[acyl-carrier protein] <-> (3R)-3-Hydroxytetradecanoyl-[acyl-carrier protein] + UDP-N-acetyl-alpha-D-glucosamine(2-) in the intracellular. (R)-3-Hydroxytetradecanoly-[acyl-carrier-protein]:UDP-N-acetyl-glucosamine 3-O-(3-hydroxytetradecanoyl)transferase (EC 2.3.1.129), encoded by Pmu_13480.
- H2O + UDP-3-O-[(3R)-3-hydroxytetradecanoyl]-N-acetyl-alpha-D-glucosamine <-> UDP-3-O-[(3R)-3-hydroxytetradecanoyl]-D-glucosamine(1-) + acetate in the intracellular. UDP-3-O-[(3R)-3-hydroxymyristoyl]-N-acetylglucosamine amidohydrolase (EC 3.5.1.108), encoded by Pmu_11650 or MetaCyc_GJSX_1151_MONOMER.
- H(+) + 4-phospho-(KDO)-lipid IVA + ADP <-> (KDO)-lipid IVA + ATP in the intracellular. ATP:(KDO)-lipid IVA 3-deoxy-alpha-D-manno-oct-2-ulopyranose 4-phosphotransferase (EC 2.7.1.166), encoded by Pmu_19660 or MetaCyc_GJSX_1944_MONOMER.
- H2O + D-glycero-alpha-D-manno-heptose 1,7-bisphosphate <-> D-glycero-alpha-D-manno-heptose 1-phosphate + phosphate in the intracellular. D-glycero-alpha-D-manno-heptose 1,7-bisphosphate 7-phosphohydrolase (EC 3.1.3.83), encoded by Pmu_20430.
- sedoheptulose 7-phosphate(2-) <-> D-glycero-alpha-D-manno-heptose 7-phosphate in the intracellular. D-glycero-alpha-D-manno-heptose 7-phosphate aldose-ketose-isomerase (EC 5.3.1.28), encoded by Pmu_07150 or Pmu_11910.

Subsystem: Lipopolysaccharide biosynthesis